One subsystem of AGORA2 Escherichia coli O157 H7 str LSU 61, a genome-scale metabolic model of Escherichia coli O157 H7 str LSU 61, version 2.01: 1129 reactions (part 3 of 6).

reaction | equation | compartment | EC | gene rule | PMID
Cu2+ diffusion extracellular to periplasm | Cu2+ [extracellular space] ⇌ Cu2+ [periplasm] | several | - | - | -
Copper transport via ABC system, periplasmatic | ATP [cytosol] + Cu2+ [periplasm] + H2O [cytosol] → ADP [cytosol] + Cu2+ [cytosol] + H+ [cytosol] + phosphate [cytosol] | several | - | - | -
Copper export via ATPase, periplasmatic | ATP [cytosol] + Cu2+ [cytosol] + H2O [cytosol] → ADP [cytosol] + Cu2+ [periplasm] + H+ [cytosol] + phosphate [cytosol] | several | - | - | -
cerivastatin-M1-glucuronide diffusion extracellular to periplasm | cerivastatin-M1-glucuronide [extracellular space] ⇌ cerivastatin-M1-glucuronide [periplasm] | several | - | - | -
Glucuronate transport in via proton symport cerivastatin-M1-glucuronide, periplasmatic | cerivastatin-M1-glucuronide [periplasm] + H+ [periplasm] → cerivastatin-M1-glucuronide [cytosol] + H+ [cytosol] | several | - | - | -
cerivastatin-M23-glucuronide diffusion extracellular to periplasm | cerivastatin-M23-glucuronide [extracellular space] ⇌ cerivastatin-M23-glucuronide [periplasm] | several | - | - | -
Glucuronate transport in via proton symport cerivastatin-M23-glucuronide, periplasmatic | cerivastatin-M23-glucuronide [periplasm] + H+ [periplasm] → cerivastatin-M23-glucuronide [cytosol] + H+ [cytosol] | several | - | - | -
Cyanate diffusion extracellular to periplasm | Cyanate [extracellular space] ⇌ Cyanate [periplasm] | several | - | - | -
Cyanate transport via proton symport, periplasmatic | Cyanate [periplasm] + H+ [periplasm] → Cyanate [cytosol] + H+ [cytosol] | several | - | - | -
Cytidine diffusion extracellular to periplasm | Cytidine [extracellular space] ⇌ Cytidine [periplasm] | several | - | - | -
cytidine transport in via proton symport, periplasmatic | Cytidine [periplasm] + H+ [periplasm] → Cytidine [cytosol] + H+ [cytosol] | several | - | - | -
Cytidine Transport in via Sodium Symport, periplasmatic | Cytidine [periplasm] + Sodium [periplasm] → Cytidine [cytosol] + Sodium [cytosol] | several | - | - | -
Clonazepam diffusion extracellular to periplasm | Clonazepam [extracellular space] ⇌ Clonazepam [periplasm] | several | - | - | -
Deaminated Amiodarone Glucuronide (M14) diffusion extracellular to periplasm | Deaminated Amiodarone Glucuronide (M14) [extracellular space] ⇌ Deaminated Amiodarone Glucuronide (M14) [periplasm] | several | - | - | -
Glucuronate transport in via proton symport Deaminated Amiodarone Glucuronide (M14), periplasmatic | Deaminated Amiodarone Glucuronide (M14) [periplasm] + H+ [periplasm] → Deaminated Amiodarone Glucuronide (M14) [cytosol] + H+ [cytosol] | several | - | - | -
beta-glucuronidase reaction product export Deaminated Amiodarone (M5), periplasmatic | Deaminated Amiodarone (M5) [cytosol] → Deaminated Amiodarone (M5) [periplasm] | several | - | - | -
Deaminated Amiodarone (M5) diffusion extracellular to periplasm | Deaminated Amiodarone (M5) [extracellular space] ⇌ Deaminated Amiodarone (M5) [periplasm] | several | - | - | -
2-deoxyadenosine diffusion extracellular to periplasm | 2-deoxyadenosine [extracellular space] ⇌ 2-deoxyadenosine [periplasm] | several | - | - | -
deoxyadenosine transport in via proton symport reversible, periplasmatic | 2-deoxyadenosine [periplasm] + H+ [periplasm] ⇌ 2-deoxyadenosine [cytosol] + H+ [cytosol] | several | - | - | -
Diclofenac Acyl Glucuronide diffusion extracellular to periplasm | Diclofenac Acyl Glucuronide [extracellular space] ⇌ Diclofenac Acyl Glucuronide [periplasm] | several | - | - | -
Glucuronate transport in via proton symport Diclofenac Acyl Glucuronide, periplasmatic | Diclofenac Acyl Glucuronide [periplasm] + H+ [periplasm] → Diclofenac Acyl Glucuronide [cytosol] + H+ [cytosol] | several | - | - | -
beta-glucuronidase reaction product export Diclofenac, periplasmatic | Diclofenac [cytosol] → Diclofenac [periplasm] | several | - | - | -
Diclofenac diffusion extracellular to periplasm | Diclofenac [extracellular space] ⇌ Diclofenac [periplasm] | several | - | - | -
Deoxycytidine diffusion extracellular to periplasm | Deoxycytidine [extracellular space] ⇌ Deoxycytidine [periplasm] | several | - | - | -
deoxycytidine transport in via proton symport reversible, periplasmatic | Deoxycytidine [periplasm] + H+ [periplasm] ⇌ Deoxycytidine [cytosol] + H+ [cytosol] | several | - | - | -
Di-N-Desethylamiodarone Glucuronide Conjugate (DDEA_Glc)  diffusion extracellular to periplasm | Di-N-Desethylamiodarone Glucuronide Conjugate (DDEA_Glc) [extracellular space] ⇌ Di-N-Desethylamiodarone Glucuronide Conjugate (DDEA_Glc) [periplasm] | several | - | - | -
Glucuronate transport in via proton symport Di-N-Desethylamiodarone Glucuronide Conjugate (DDEA_Glc), periplasmatic | Di-N-Desethylamiodarone Glucuronide Conjugate (DDEA_Glc) [periplasm] + H+ [periplasm] → Di-N-Desethylamiodarone Glucuronide Conjugate (DDEA_Glc) [cytosol] + H+ [cytosol] | several | - | - | -
beta-glucuronidase reaction product export Di-N-Desethylamiodarone (DDEA), periplasmatic | Di-N-Desethylamiodarone (DDEA) [cytosol] → Di-N-Desethylamiodarone (DDEA) [periplasm] | several | - | - | -
Di-N-Desethylamiodarone (DDEA)  diffusion extracellular to periplasm | Di-N-Desethylamiodarone (DDEA) [extracellular space] ⇌ Di-N-Desethylamiodarone (DDEA) [periplasm] | several | - | - | -
Desmethylastemozole Glucuronide diffusion extracellular to periplasm | Desmethylastemozole Glucuronide [extracellular space] ⇌ Desmethylastemozole Glucuronide [periplasm] | several | - | - | -
Glucuronate transport in via proton symport Desmethylastemozole Glucuronide, periplasmatic | Desmethylastemozole Glucuronide [periplasm] + H+ [periplasm] → Desmethylastemozole Glucuronide [cytosol] + H+ [cytosol] | several | - | - | -
beta-glucuronidase reaction product export Desmethylastemizole, periplasmatic | Desmethylastemizole [cytosol] → Desmethylastemizole [periplasm] | several | - | - | -
Desmethylastemizole diffusion extracellular to periplasm | Desmethylastemizole [extracellular space] ⇌ Desmethylastemizole [periplasm] | several | - | - | -
Gemcitabine diffusion extracellular to periplasm | Gemcitabine [extracellular space] ⇌ Gemcitabine [periplasm] | several | - | - | -
Cytidine Deaminase (Gemcitabine), periplasmatic | Gemcitabine + H2O + H+ → 2,2-Difluorodeoxyuridine + Ammonium | periplasm | - | - | -
2,2-Difluorodeoxyuridine diffusion extracellular to periplasm | 2,2-Difluorodeoxyuridine [extracellular space] ⇌ 2,2-Difluorodeoxyuridine [periplasm] | several | - | - | -
Deoxyguanosine diffusion extracellular to periplasm | Deoxyguanosine [extracellular space] ⇌ Deoxyguanosine [periplasm] | several | - | - | -
deoxyguanosine transport in via proton symport, periplasmatic | Deoxyguanosine [periplasm] + H+ [periplasm] → Deoxyguanosine [cytosol] + H+ [cytosol] | several | - | - | -
2,3-dihydroxicinnamic acid diffusion extracellular to periplasm | 2,3-dihydroxicinnamic acid [extracellular space] ⇌ 2,3-dihydroxicinnamic acid [periplasm] | several | - | - | -
2,3-dihydroxicinnamic acid transport in via proton symport reversible, periplasmatic | 2,3-dihydroxicinnamic acid [periplasm] + H+ [periplasm] ⇌ 2,3-dihydroxicinnamic acid [cytosol] + H+ [cytosol] | several | - | - | -
3-(2,3-Dihydroxyphenyl)propanoate diffusion extracellular to periplasm | 3-(2,3-Dihydroxyphenyl)propanoate [extracellular space] ⇌ 3-(2,3-Dihydroxyphenyl)propanoate [periplasm] | several | - | - | -
3-(2,3-Dihydroxyphenyl)propanoate transport in via proton symport reversible, periplasmatic | 3-(2,3-Dihydroxyphenyl)propanoate [periplasm] + H+ [periplasm] ⇌ 3-(2,3-Dihydroxyphenyl)propanoate [cytosol] + H+ [cytosol] | several | - | - | -
Digoxin 16-Glucuronide diffusion extracellular to periplasm | Digoxin 16-Glucuronide [extracellular space] ⇌ Digoxin 16-Glucuronide [periplasm] | several | - | - | -
Glucuronate transport in via proton symport Digoxin 16-Glucuronide, periplasmatic | Digoxin 16-Glucuronide [periplasm] + H+ [periplasm] → Digoxin 16-Glucuronide [cytosol] + H+ [cytosol] | several | - | - | -
beta-glucuronidase reaction product export Digoxin, periplasmatic | Digoxin [cytosol] → Digoxin [periplasm] | several | - | - | -
Digoxin diffusion extracellular to periplasm | Digoxin [extracellular space] ⇌ Digoxin [periplasm] | several | - | - | -
Deoxyinosine diffusion extracellular to periplasm | Deoxyinosine [extracellular space] ⇌ Deoxyinosine [periplasm] | several | - | - | -
deoxyinosine transport in via proton symport, periplasmatic | Deoxyinosine [periplasm] + H+ [periplasm] → Deoxyinosine [cytosol] + H+ [cytosol] | several | - | - | -
Deleobuvir Glucuronide diffusion extracellular to periplasm | Deleobuvir Glucuronide [extracellular space] ⇌ Deleobuvir Glucuronide [periplasm] | several | - | - | -
Glucuronate transport in via proton symport Deleobuvir Glucuronide, periplasmatic | Deleobuvir Glucuronide [periplasm] + H+ [periplasm] → Deleobuvir Glucuronide [cytosol] + H+ [cytosol] | several | - | - | -
beta-glucuronidase reaction product export Deleobuvir, periplasmatic | Deleobuvir [cytosol] → Deleobuvir [periplasm] | several | - | - | -
Deleobuvir diffusion extracellular to periplasm | Deleobuvir [extracellular space] ⇌ Deleobuvir [periplasm] | several | - | - | -
Dimethylamine diffusion extracellular to periplasm | Dimethylamine [extracellular space] ⇌ Dimethylamine [periplasm] | several | - | - | -
Dimethylamine transport via proton symport, reversible, periplasmatic | Dimethylamine [periplasm] + H+ [periplasm] ⇌ Dimethylamine [cytosol] + H+ [cytosol] | several | - | - | -
Dimethyl sulfoxide diffusion extracellular to periplasm | Dimethyl sulfoxide [extracellular space] ⇌ Dimethyl sulfoxide [periplasm] | several | - | - | -
Dimethyl sulfide diffusion extracellular to periplasm | Dimethyl sulfide [extracellular space] ⇌ Dimethyl sulfide [periplasm] | several | - | - | -
beta-glucuronidase reaction product export 5-O-Desmethyl Donepezil, periplasmatic | 5-O-Desmethyl Donepezil [cytosol] → 5-O-Desmethyl Donepezil [periplasm] | several | - | - | -
5-O-Desmethyl Donepezil diffusion extracellular to periplasm | 5-O-Desmethyl Donepezil [extracellular space] ⇌ 5-O-Desmethyl Donepezil [periplasm] | several | - | - | -
beta-glucuronidase reaction product export 6-O-Desmethyldonepezil, periplasmatic | 6-O-Desmethyldonepezil [cytosol] → 6-O-Desmethyldonepezil [periplasm] | several | - | - | -
6-O-Desmethyldonepezil diffusion extracellular to periplasm | 6-O-Desmethyldonepezil [extracellular space] ⇌ 6-O-Desmethyldonepezil [periplasm] | several | - | - | -
Donepezil Metabolite M11 diffusion extracellular to periplasm | Donepezil Metabolite M11 [extracellular space] ⇌ Donepezil Metabolite M11 [periplasm] | several | - | - | -
Glucuronate transport in via proton symport Donepezil Metabolite M11, periplasmatic | Donepezil Metabolite M11 [periplasm] + H+ [periplasm] → Donepezil Metabolite M11 [cytosol] + H+ [cytosol] | several | - | - | -
Donepezil Metabolite M12 diffusion extracellular to periplasm | Donepezil Metabolite M12 [extracellular space] ⇌ Donepezil Metabolite M12 [periplasm] | several | - | - | -
Glucuronate transport in via proton symport Donepezil Metabolite M12, periplasmatic | Donepezil Metabolite M12 [periplasm] + H+ [periplasm] → Donepezil Metabolite M12 [cytosol] + H+ [cytosol] | several | - | - | -
Donepezil Metabolite M13 diffusion extracellular to periplasm | Donepezil Metabolite M13 [extracellular space] ⇌ Donepezil Metabolite M13 [periplasm] | several | - | - | -
Glucuronate transport in via proton symport Donepezil Metabolite M13, periplasmatic | Donepezil Metabolite M13 [periplasm] + H+ [periplasm] → Donepezil Metabolite M13 [cytosol] + H+ [cytosol] | several | - | - | -
Donepezil Metabolite M14 diffusion extracellular to periplasm | Donepezil Metabolite M14 [extracellular space] ⇌ Donepezil Metabolite M14 [periplasm] | several | - | - | -
Glucuronate transport in via proton symport Donepezil Metabolite M14, periplasmatic | Donepezil Metabolite M14 [periplasm] + H+ [periplasm] → Donepezil Metabolite M14 [cytosol] + H+ [cytosol] | several | - | - | -
beta-glucuronidase reaction product export Donepezil Metabolite M9, periplasmatic | Donepezil Metabolite M9 [cytosol] → Donepezil Metabolite M9 [periplasm] | several | - | - | -
Donepezil Metabolite M9 diffusion extracellular to periplasm | Donepezil Metabolite M9 [extracellular space] ⇌ Donepezil Metabolite M9 [periplasm] | several | - | - | -
Etravarine Dihydroxylated Glucuronide diffusion extracellular to periplasm | Etravarine Dihydroxylated Glucuronide [extracellular space] ⇌ Etravarine Dihydroxylated Glucuronide [periplasm] | several | - | - | -
Glucuronate transport in via proton symport Etravarine Dihydroxylated Glucuronide, periplasmatic | Etravarine Dihydroxylated Glucuronide [periplasm] + H+ [periplasm] → Etravarine Dihydroxylated Glucuronide [cytosol] + H+ [cytosol] | several | - | - | -
beta-glucuronidase reaction product export Etravarine Dihydroxylated (M4  M5  M6), periplasmatic | Etravarine Dihydroxylated (M4, M5, M6) [cytosol] → Etravarine Dihydroxylated (M4, M5, M6) [periplasm] | several | - | - | -
Etravarine Dihydroxylated (M4, M5, M6) diffusion extracellular to periplasm | Etravarine Dihydroxylated (M4, M5, M6) [extracellular space] ⇌ Etravarine Dihydroxylated (M4, M5, M6) [periplasm] | several | - | - | -
Dihydroxyvoriconazole Glucuronide diffusion extracellular to periplasm | Dihydroxyvoriconazole Glucuronide [extracellular space] ⇌ Dihydroxyvoriconazole Glucuronide [periplasm] | several | - | - | -
Glucuronate transport in via proton symport Dihydroxyvoriconazole Glucuronide, periplasmatic | Dihydroxyvoriconazole Glucuronide [periplasm] + H+ [periplasm] → Dihydroxyvoriconazole Glucuronide [cytosol] + H+ [cytosol] | several | - | - | -
beta-glucuronidase reaction product export Dihydroxyvoriconazole, periplasmatic | Dihydroxyvoriconazole [cytosol] → Dihydroxyvoriconazole [periplasm] | several | - | - | -
Dihydroxyvoriconazole diffusion extracellular to periplasm | Dihydroxyvoriconazole [extracellular space] ⇌ Dihydroxyvoriconazole [periplasm] | several | - | - | -
2-deoxy-D-ribose diffusion extracellular to periplasm | 2-deoxy-D-ribose [extracellular space] ⇌ 2-deoxy-D-ribose [periplasm] | several | - | - | -
Deoxyribose transport via ABC system, periplasmatic | ATP [cytosol] + 2-deoxy-D-ribose [periplasm] + H2O [cytosol] → ADP [cytosol] + 2-deoxy-D-ribose [cytosol] + H+ [cytosol] + phosphate [cytosol] | several | - | - | -
Deoxyuridine diffusion extracellular to periplasm | Deoxyuridine [extracellular space] ⇌ Deoxyuridine [periplasm] | several | - | - | -
deoxyuridine transport in via proton symport, periplasmatic | Deoxyuridine [periplasm] + H+ [periplasm] → Deoxyuridine [cytosol] + H+ [cytosol] | several | - | - | -
Dextrorphan O-Glucuronide diffusion extracellular to periplasm | Dextrorphan O-Glucuronide [extracellular space] ⇌ Dextrorphan O-Glucuronide [periplasm] | several | - | - | -
Glucuronate transport in via proton symport Dextrorphan O-Glucuronide, periplasmatic | Dextrorphan O-Glucuronide [periplasm] + H+ [periplasm] → Dextrorphan O-Glucuronide [cytosol] + H+ [cytosol] | several | - | - | -
beta-glucuronidase reaction product export Dextrorphan, periplasmatic | Dextrorphan [cytosol] → Dextrorphan [periplasm] | several | - | - | -
Dextrorphan diffusion extracellular to periplasm | Dextrorphan [extracellular space] ⇌ Dextrorphan [periplasm] | several | - | - | -
Efavirenz Glucuronide diffusion extracellular to periplasm | Efavirenz Glucuronide [extracellular space] ⇌ Efavirenz Glucuronide [periplasm] | several | - | - | -
Glucuronate transport in via proton symport Efavirenz Glucuronide, periplasmatic | Efavirenz Glucuronide [periplasm] + H+ [periplasm] → Efavirenz Glucuronide [cytosol] + H+ [cytosol] | several | - | - | -
beta-glucuronidase reaction product export Efavirenz, periplasmatic | Efavirenz [cytosol] → Efavirenz [periplasm] | several | - | - | -
Efavirenz diffusion extracellular to periplasm | Efavirenz [extracellular space] ⇌ Efavirenz [periplasm] | several | - | - | -
Eltrombopag Glucuronide (M2) diffusion extracellular to periplasm | Eltrombopag Glucuronide (M2) [extracellular space] ⇌ Eltrombopag Glucuronide (M2) [periplasm] | several | - | - | -
Glucuronate transport in via proton symport Eltrombopag Glucuronide (M2), periplasmatic | Eltrombopag Glucuronide (M2) [periplasm] + H+ [periplasm] → Eltrombopag Glucuronide (M2) [cytosol] + H+ [cytosol] | several | - | - | -
Eltrombopag M3 (Glucuronide Conjugate) diffusion extracellular to periplasm | Eltrombopag M3 (Glucuronide Conjugate) [extracellular space] ⇌ Eltrombopag M3 (Glucuronide Conjugate) [periplasm] | several | - | - | -
Glucuronate transport in via proton symport Eltrombopag M3 (Glucuronide Conjugate), periplasmatic | Eltrombopag M3 (Glucuronide Conjugate) [periplasm] + H+ [periplasm] → Eltrombopag M3 (Glucuronide Conjugate) [cytosol] + H+ [cytosol] | several | - | - | -
Eltrombopag M4 (Glucuronide Conjugate) diffusion extracellular to periplasm | Eltrombopag M4 (Glucuronide Conjugate) [extracellular space] ⇌ Eltrombopag M4 (Glucuronide Conjugate) [periplasm] | several | - | - | -
Glucuronate transport in via proton symport Eltrombopag M4 (Glucuronide Conjugate), periplasmatic | Eltrombopag M4 (Glucuronide Conjugate) [periplasm] + H+ [periplasm] → Eltrombopag M4 (Glucuronide Conjugate) [cytosol] + H+ [cytosol] | several | - | - | -
beta-glucuronidase reaction product export Eltrombopag, periplasmatic | Eltrombopag [cytosol] → Eltrombopag [periplasm] | several | - | - | -
Eltrombopag diffusion extracellular to periplasm | Eltrombopag [extracellular space] ⇌ Eltrombopag [periplasm] | several | - | - | -
17beta-estradiol 3-glucosiduronic acid diffusion extracellular to periplasm | 17beta-estradiol 3-glucosiduronic acid [extracellular space] ⇌ 17beta-estradiol 3-glucosiduronic acid [periplasm] | several | - | - | -
Glucuronate transport in via proton symport estradiol-17-glucuronide, periplasmatic | 17beta-estradiol 3-glucosiduronic acid [periplasm] + H+ [periplasm] → 17beta-estradiol 3-glucosiduronic acid [cytosol] + H+ [cytosol] | several | - | - | -
beta-glucuronidase reaction product export estradiol, periplasmatic | Estradiol c [cytosol] → Estradiol c [periplasm] | several | - | - | -
estradiol diffusion extracellular to periplasm | Estradiol c [extracellular space] ⇌ Estradiol c [periplasm] | several | - | - | -
16-Glucuronide-estriol diffusion extracellular to periplasm | 16-Glucuronide-estriol [extracellular space] ⇌ 16-Glucuronide-estriol [periplasm] | several | - | - | -
Glucuronate transport in via proton symport estriol-16-glucuronide, periplasmatic | 16-Glucuronide-estriol [periplasm] + H+ [periplasm] → 16-Glucuronide-estriol [cytosol] + H+ [cytosol] | several | - | - | -
beta-glucuronidase reaction product export estriol, periplasmatic | Estriol c [cytosol] → Estriol c [periplasm] | several | - | - | -
estriol diffusion extracellular to periplasm | Estriol c [extracellular space] ⇌ Estriol c [periplasm] | several | - | - | -
estrone 3-glucosiduronic acid diffusion extracellular to periplasm | estrone 3-glucosiduronic acid [extracellular space] ⇌ estrone 3-glucosiduronic acid [periplasm] | several | - | - | -
Glucuronate transport in via proton symport Estrone-3-glucuronide, periplasmatic | estrone 3-glucosiduronic acid [periplasm] + H+ [periplasm] → estrone 3-glucosiduronic acid [cytosol] + H+ [cytosol] | several | - | - | -
estrone diffusion extracellular to periplasm | Estrone cytosol [extracellular space] ⇌ Estrone cytosol [periplasm] | several | - | - | -
beta-glucuronidase reaction product export estrone, periplasmatic | Estrone cytosol [cytosol] → Estrone cytosol [periplasm] | several | - | - | -
etha[c] diffusion extracellular to periplasm | Ethanolamine [extracellular space] ⇌ Ethanolamine [periplasm] | several | - | - | -
Ethanolamine transport in via proton symport, periplasmatic | Ethanolamine [periplasm] + H+ [periplasm] → Ethanolamine [cytosol] + H+ [cytosol] | several | - | - | -
ethanesulfonate diffusion extracellular to periplasm | ethanesulfonate [extracellular space] ⇌ ethanesulfonate [periplasm] | several | - | - | -
ethanesulfonate transport via ABC system, periplasmatic | ATP [cytosol] + ethanesulfonate [periplasm] + H2O [cytosol] → ADP [cytosol] + ethanesulfonate [cytosol] + H+ [cytosol] + phosphate [cytosol] | several | - | - | -
ethanol diffusion extracellular to periplasm | Ethanol [extracellular space] ⇌ Ethanol [periplasm] | several | - | - | -
ethanol reversible transport via proton symport, periplasmatic | Ethanol [periplasm] + H+ [periplasm] ⇌ Ethanol [cytosol] + H+ [cytosol] | several | - | - | -
Ezetimibe Glucuronide diffusion extracellular to periplasm | Ezetimibe Glucuronide [extracellular space] ⇌ Ezetimibe Glucuronide [periplasm] | several | - | - | -
Glucuronate transport in via proton symport Ezetimibe Glucuronide, periplasmatic | Ezetimibe Glucuronide [periplasm] + H+ [periplasm] → Ezetimibe Glucuronide [cytosol] + H+ [cytosol] | several | - | - | -
beta-glucuronidase reaction product export Ezetimibe, periplasmatic | Ezetimibe [cytosol] → Ezetimibe [periplasm] | several | - | - | -
Ezetimibe diffusion extracellular to periplasm | Ezetimibe [extracellular space] ⇌ Ezetimibe [periplasm] | several | - | - | -
formaldehyde diffusion extracellular to periplasm | formaldehyde [extracellular space] ⇌ formaldehyde [periplasm] | several | - | - | -
Free Diffusion, periplasmatic | formaldehyde [periplasm] ⇌ formaldehyde [cytosol] | several | - | - | -
5-Fluorocytosine diffusion extracellular to periplasm | 5-Fluorocytosine [extracellular space] ⇌ 5-Fluorocytosine [periplasm] | several | - | - | -
5-fluorocytosine transport via Faciliated Diffusion, periplasmatic | 5-Fluorocytosine [periplasm] ⇌ 5-Fluorocytosine [cytosol] | several | - | - | -
Fe2+ diffusion extracellular to periplasm | Fe2+ [extracellular space] ⇌ Fe2+ [periplasm] | several | - | - | -
iron (II) transport via ABC system, periplasmatic | ATP [cytosol] + Fe2+ [periplasm] + H2O [cytosol] → ADP [cytosol] + Fe2+ [cytosol] + H+ [cytosol] + phosphate [cytosol] | several | - | - | -
Fe3+ diffusion extracellular to periplasm | Fe3+ [extracellular space] ⇌ Fe3+ [periplasm] | several | - | - | -
iron (III) transport via ABC system, periplasmatic | ATP [cytosol] + Fe3+ [periplasm] + H2O [cytosol] → ADP [cytosol] + Fe3+ [cytosol] + H+ [cytosol] + phosphate [cytosol] | several | 3.6.3.30 | - | -
iron III transport, periplasmatic | Fe3+ [periplasm] → Fe3+ [cytosol] | several | - | - | -
Ferrichrome diffusion extracellular to periplasm | Ferrichrome [extracellular space] ⇌ Ferrichrome [periplasm] | several | - | - | -
Ferrichrome transport via ABC module, periplasmatic | ATP [cytosol] + Ferrichrome [periplasm] + H2O [cytosol] → ADP [cytosol] + Ferrichrome [cytosol] + H+ [cytosol] + phosphate [cytosol] | several | 3.6.3.34 | - | -
Folate secretion, periplasmatic | Folate [cytosol] → Folate [periplasm] | several | - | - | -
Folate diffusion extracellular to periplasm | Folate [extracellular space] ⇌ Folate [periplasm] | several | - | - | -
Formate diffusion extracellular to periplasm | Formate [extracellular space] ⇌ Formate [periplasm] | several | - | - | -
formate transport in via proton symport, periplasmatic | Formate [periplasm] + H+ [periplasm] ⇌ Formate [cytosol] + H+ [cytosol] | several | - | - | -
D-Fructuronate diffusion extracellular to periplasm | D-Fructuronate [extracellular space] ⇌ D-Fructuronate [periplasm] | several | - | - | -
D-fructuronate transport via proton symport, reversible, periplasmatic | D-Fructuronate [periplasm] + H+ [periplasm] ⇌ D-Fructuronate [cytosol] + H+ [cytosol] | several | - | - | -
D-Fructose diffusion extracellular to periplasm | D-Fructose [extracellular space] ⇌ D-Fructose [periplasm] | several | - | - | -
D-fructose transport via PEP:Pyr PTS, periplasmatic | D-Fructose [periplasm] + Phosphoenolpyruvate [cytosol] → D-Fructose 1-phosphate [cytosol] + Pyruvate [cytosol] | several | - | - | -
L-Fucose 1-phosphate diffusion extracellular to periplasm | L-Fucose 1-phosphate [extracellular space] ⇌ L-Fucose 1-phosphate [periplasm] | several | - | - | -
Fucose 1-phosphate transport via phosphate antiport, periplasmatic | L-Fucose 1-phosphate [periplasm] + 2 phosphate [cytosol] ⇌ L-Fucose 1-phosphate [cytosol] + 2 phosphate [periplasm] | several | - | - | -
Fumarate diffusion extracellular to periplasm | Fumarate [extracellular space] ⇌ Fumarate [periplasm] | several | - | - | -
Fumarate transport via proton symport (2 H), periplasmatic | Fumarate [periplasm] + 2 H+ [periplasm] → Fumarate [cytosol] + 2 H+ [cytosol] | several | - | - | -
Fumarate transport via diffusion, periplasmatic | Fumarate [cytosol] ⇌ Fumarate [periplasm] | several | - | - | -
fumarate irreversible transport via symport, periplasmatic | Fumarate [periplasm] + H+ [periplasm] → Fumarate [cytosol] + H+ [cytosol] | several | - | - | -
fluvstatin-glucuronide diffusion extracellular to periplasm | fluvstatin-glucuronide [extracellular space] ⇌ fluvstatin-glucuronide [periplasm] | several | - | - | -
Glucuronate transport in via proton symport fluvstatin-glucuronide, periplasmatic | fluvstatin-glucuronide [periplasm] + H+ [periplasm] → fluvstatin-glucuronide [cytosol] + H+ [cytosol] | several | - | - | -
des-isopropyl-dihydro-fluvastatin-tetranor-glucuronide diffusion extracellular to periplasm | des-isopropyl-dihydro-fluvastatin-tetranor-glucuronide [extracellular space] ⇌ des-isopropyl-dihydro-fluvastatin-tetranor-glucuronide [periplasm] | several | - | - | -
Glucuronate transport in via proton symport des-isopropyl-dihydro-fluvastatin-tetranor-glucuronide, periplasmatic | des-isopropyl-dihydro-fluvastatin-tetranor-glucuronide [periplasm] + H+ [periplasm] → des-isopropyl-dihydro-fluvastatin-tetranor-glucuronide [cytosol] + H+ [cytosol] | several | - | - | -
beta-glucuronidase reaction product export des-isopropyl-dihydro-fluvastatin-tetranor, periplasmatic | des-isopropyl-dihydro-fluvastatin-tetranor [cytosol] → des-isopropyl-dihydro-fluvastatin-tetranor [periplasm] | several | - | - | -
des-isopropyl-dihydro-fluvastatin-tetranor diffusion extracellular to periplasm | des-isopropyl-dihydro-fluvastatin-tetranor [extracellular space] ⇌ des-isopropyl-dihydro-fluvastatin-tetranor [periplasm] | several | - | - | -
beta-glucuronidase reaction product export fluvastatin, periplasmatic | fluvastatin [cytosol] → fluvastatin [periplasm] | several | - | - | -
fluvastatin diffusion extracellular to periplasm | fluvastatin [extracellular space] ⇌ fluvastatin [periplasm] | several | - | - | -
D-Glucose 6-phosphate diffusion extracellular to periplasm | D-Glucose 6-phosphate [extracellular space] ⇌ D-Glucose 6-phosphate [periplasm] | several | - | - | -
Glucose-6-phosphate transport via phosphate antiport, periplasmatic | D-Glucose 6-phosphate [periplasm] + 2 phosphate [cytosol] → D-Glucose 6-phosphate [cytosol] + 2 phosphate [periplasm] | several | - | - | -
D-Galactonate diffusion extracellular to periplasm | D-Galactonate [extracellular space] ⇌ D-Galactonate [periplasm] | several | - | - | -
D-galactonate transport via proton symport, reversible, periplasmatic | D-Galactonate [periplasm] + H+ [periplasm] ⇌ D-Galactonate [cytosol] + H+ [cytosol] | several | - | - | -
D-Galactarate diffusion extracellular to periplasm | D-Galactarate [extracellular space] ⇌ D-Galactarate [periplasm] | several | - | - | -
galactarate transport in via proton symport, periplasmatic | D-Galactarate [periplasm] + H+ [periplasm] ⇌ D-Galactarate [cytosol] + H+ [cytosol] | several | - | - | -
galactitol diffusion extracellular to periplasm | galactitol [extracellular space] ⇌ galactitol [periplasm] | several | - | - | -
Galactitol transport via PEP:Pyr PTS, periplasmatic | galactitol [periplasm] + Phosphoenolpyruvate [cytosol] → Galactitol 1-phosphate [cytosol] + Pyruvate [cytosol] | several | - | - | -
galacturonate transport in via proton symport, periplasmatic | D-Galacturonate [cytosol] + H+ [cytosol] ⇌ D-Galacturonate [periplasm] + H+ [periplasm] | several | - | - | -
D-Galacturonate diffusion extracellular to periplasm | D-Galacturonate [extracellular space] ⇌ D-Galacturonate [periplasm] | several | - | - | -
D-Galactose diffusion extracellular to periplasm | D-Galactose [extracellular space] ⇌ D-Galactose [periplasm] | several | - | - | -
D-galactose transport via ABC system, periplasmatic | ATP [cytosol] + D-Galactose [periplasm] + H2O [cytosol] → ADP [cytosol] + D-Galactose [cytosol] + H+ [cytosol] + phosphate [cytosol] | several | 3.6.3.17 | - | -
Galactose Transport (Uniport), periplasmatic | D-Galactose [periplasm] ⇌ D-Galactose [cytosol] | several | - | - | -
D-Galactose Transport via Proton Symport, periplasmatic | D-Galactose [periplasm] + 2 H+ [periplasm] → D-Galactose [cytosol] + 2 H+ [cytosol] | several | - | - | -
D-Glucosamine diffusion extracellular to periplasm | D-Glucosamine [extracellular space] ⇌ D-Glucosamine [periplasm] | several | - | - | -
D-glucosamine transport via PEP:Pyr PTS, periplasmatic | D-Glucosamine [periplasm] + Phosphoenolpyruvate [cytosol] → D-Glucosamine 6-phosphate [cytosol] + Pyruvate [cytosol] | several | - | - | -
gamma-butyrobetaine transport, periplasmatic | gamma-butyrobetaine [cytosol] → gamma-butyrobetaine [periplasm] | several | - | - | -
glucuronide-conjugate of 3-methoxy-acetaminophen diffusion extracellular to periplasm | glucuronide-conjugate of 3-methoxy-acetaminophen [extracellular space] ⇌ glucuronide-conjugate of 3-methoxy-acetaminophen [periplasm] | several | - | - | -
Glucuronate transport in via proton symport glucuronide-conjugate of 3-methoxy-acetaminophen, periplasmatic | glucuronide-conjugate of 3-methoxy-acetaminophen [periplasm] + H+ [periplasm] → glucuronide-conjugate of 3-methoxy-acetaminophen [cytosol] + H+ [cytosol] | several | - | - | -
D-gluconate diffusion extracellular to periplasm | D-gluconate [extracellular space] ⇌ D-gluconate [periplasm] | several | - | - | -
D-gluconate transport via proton symport, reversible, periplasmatic | D-gluconate [periplasm] + H+ [periplasm] ⇌ D-gluconate [cytosol] + H+ [cytosol] | several | - | - | -
D-glucarate(2-) diffusion extracellular to periplasm | D-glucarate(2-) [extracellular space] ⇌ D-glucarate(2-) [periplasm] | several | - | - | -
glucarate transport in via proton symport, periplasmatic | D-glucarate(2-) [periplasm] + H+ [periplasm] ⇌ D-glucarate(2-) [cytosol] + H+ [cytosol] | several | - | - | -
D-glucuronate diffusion extracellular to periplasm | D-glucuronate [extracellular space] ⇌ D-glucuronate [periplasm] | several | - | - | -
glucuronate transport in via proton symport, periplasmatic | D-glucuronate [periplasm] + H+ [periplasm] ⇌ D-glucuronate [cytosol] + H+ [cytosol] | several | - | - | -
D-glucose diffusion extracellular to periplasm | D-glucose [extracellular space] ⇌ D-glucose [periplasm] | several | - | - | -
D-glucose transport via ABC system, periplasmatic | ATP [cytosol] + D-glucose [periplasm] + H2O [cytosol] → ADP [cytosol] + D-glucose [cytosol] + H+ [cytosol] + phosphate [cytosol] | several | 3.6.3.17 | - | -
D-glucose transport via PEP:Pyr PTS, periplasmatic | D-glucose [periplasm] + Phosphoenolpyruvate [cytosol] → D-Glucose 6-phosphate [cytosol] + Pyruvate [cytosol] | several | - | - | -
L-glutamine diffusion extracellular to periplasm | L-glutamine [extracellular space] ⇌ L-glutamine [periplasm] | several | - | - | -
L-glutamine transport via ABC system, periplasmatic | ATP [cytosol] + L-glutamine [periplasm] + H2O [cytosol] → ADP [cytosol] + L-glutamine [cytosol] + H+ [cytosol] + phosphate [cytosol] | several | 3.6.3.21 | - | -
L-glutamine reversible transport via proton symport, periplasmatic | L-glutamine [periplasm] + H+ [periplasm] ⇌ L-glutamine [cytosol] + H+ [cytosol] | several | - | - | -
Galantamine Glucuronide diffusion extracellular to periplasm | Galantamine Glucuronide [extracellular space] ⇌ Galantamine Glucuronide [periplasm] | several | - | - | -
Glucuronate transport in via proton symport Galantamine Glucuronide, periplasmatic | Galantamine Glucuronide [periplasm] + H+ [periplasm] → Galantamine Glucuronide [cytosol] + H+ [cytosol] | several | - | - | -
beta-glucuronidase reaction product export Galantamine, periplasmatic | Galantamine [cytosol] → Galantamine [periplasm] | several | - | - | -
Galantamine diffusion extracellular to periplasm | Galantamine [extracellular space] ⇌ Galantamine [periplasm] | several | - | - | -
L-glutamate diffusion extracellular to periplasm | L-glutamate [extracellular space] ⇌ L-glutamate [periplasm] | several | - | - | -
L-glutamate transport via ABC system, periplasmatic | ATP [cytosol] + L-glutamate [periplasm] + H2O [cytosol] → ADP [cytosol] + L-glutamate [cytosol] + H+ [cytosol] + phosphate [cytosol] | several | 3.6.3.21 | - | -
L-glutamate transport in via proton symport, periplasmatic | L-glutamate [periplasm] + H+ [periplasm] → L-glutamate [cytosol] + H+ [cytosol] | several | - | - | -
Major Facilitator (Mfs) Tcdb:2.A.18.6.3, periplasmatic | L-glutamate [periplasm] + Sodium [periplasm] → L-glutamate [cytosol] + Sodium [cytosol] | several | - | - | -
Glycyl-L-asparagine diffusion extracellular to periplasm | Glycyl-L-asparagine [extracellular space] ⇌ Glycyl-L-asparagine [periplasm] | several | - | - | -
Glycyl-L-asparagine transport via ABC system, periplasmatic | ATP [cytosol] + Glycyl-L-asparagine [periplasm] + H2O [cytosol] → ADP [cytosol] + Glycyl-L-asparagine [cytosol] + H+ [cytosol] + phosphate [cytosol] | several | - | - | -

Subsystem: Transport, periplasmatic